Reactions with no subsystem in Lactiplantibacillus plantarum (part 2 of 2)
Subsystem of Lactobacillus plantarum strain RI-265 (Tjmoutinho/Lactobacillus), a genome-scale metabolic model of Lactiplantibacillus plantarum. It holds 282 reactions and 244 genes.

141. 12-methyl-trans-tetra-dec-2-enoyl-ACP:NAD+ oxidoreductase (A-specific) (rxn05437_c), EC 1.3.1.0
   NADH + H+ + 12-methyl-trans-tetra-dec-2-enoyl-ACP => NAD + 12-methyl-tetra-decanoyl-ACP  (cytosol)
   Genes: 1590_._622_._peg_._2485

142. 12-methyl-tetra-decanoyl-ACP:malonyl-[acyl-carrier-protein] C-acyltransferase (decarboxylating) (rxn05379_c), EC 2.3.1.0
   Malonyl-acyl-carrierprotein- + 12-methyl-tetra-decanoyl-ACP => CO2 + ACP + 14-methyl-3-oxo-hexa-decanoyl-ACP  (cytosol)
   Genes: (1590_._622_._peg_._2475 or 1590_._622_._peg_._54) and 1590_._622_._peg_._2479

143. 14-methyl-3-oxo-hexa-decanoyl-ACP:NADP+ oxidoreductase (rxn05380_c), EC 1.1.1.0
   NADPH + H+ + 14-methyl-3-oxo-hexa-decanoyl-ACP => NADP + 14-methyl-3-hydroxy-hexa-decanoyl-ACP  (cytosol)

144. 14-methyl-3-hydroxy-hexa-decanoyl-ACP hydro-lyase (rxn05381_c), EC 4.2.1.0
   14-methyl-3-hydroxy-hexa-decanoyl-ACP => H2O + 14-methyl-trans-hexa-dec-2-enoyl-ACP  (cytosol)

145. 14-methyl-trans-hexa-dec-2-enoyl-ACP:NAD+ oxidoreductase (A-specific) (rxn05438_c), EC 1.3.1.0
   NADH + H+ + 14-methyl-trans-hexa-dec-2-enoyl-ACP => NAD + 14-methyl-hexa-decanoyl-ACP  (cytosol)
   Genes: 1590_._622_._peg_._2485

146. DNA replication (rxn13783_c)
   => DNA replication  (cytosol)
   Genes: 1590_._622_._peg_._1423 and 1590_._622_._peg_._1425 and 1590_._622_._peg_._1426 and 1590_._622_._peg_._1429 and 1590_._622_._peg_._1430 and 1590_._622_._peg_._1942 and 1590_._622_._peg_._1953 and 1590_._622_._peg_._2180 and 1590_._622_._peg_._2439 and 1590_._622_._peg_._2759 and 1590_._622_._peg_._2849 and 1590_._622_._peg_._2869 and 1590_._622_._peg_._760 and 1590_._622_._peg_._761 and 1590_._622_._peg_._768 and 1590_._622_._peg_._793 and 1590_._622_._peg_._802 and 1590_._622_._peg_._803 and 1590_._622_._peg_._811

147. ATP:guanidinoethyyl-methyl-phosphate phosphotransferase (rxn03046_c), EC 2.7.3.7
   ATP + Guanidinoethyl methyl phosphate <=> ADP + H+ + N'-Phosphoguanidinoethyl methyl phosphate  (cytosol)
   Genes: 1590_._622_._peg_._1568

148. ATP:D-ribose-5-phosphate 1-phosphotransferase (rxn00771_c), EC 2.7.1.18
   ATP + H+ + ribose-5-phosphate <=> ADP + Ribose 1,5-bisphosphate  (cytosol)
   Genes: 1590_._622_._peg_._2549

149. isopentadecanoyl-lipoteichoic acid synthesis (n=24), linked, glucose substituted (rxn10304_c), EC 2.4.1.52
   24 UDP-glucose + Isopentadecanoyllipoteichoic acid (n=24), linked, unsubstituted <=> 24 UDP + Isopentadecanoyllipoteichoic acid (n=24), linked, glucose substituted  (cytosol)
   Genes: 1590_._622_._peg_._3195 or 1590_._622_._peg_._3200 or 1590_._622_._peg_._3201 or 1590_._622_._peg_._3202

150. isohexadecanoyl-phosphatidate cytidylyltransferase (rxn10225_c), EC 2.7.7.41
   CTP + 1,2-diisohexadecanoyl-sn-glycerol 3-phosphate <=> PPi + H+ + CDP-1,2-diisohexadecanoylglycerol  (cytosol)
   Genes: 1590_._622_._peg_._929

151. rxn03463 (rxn03463_c), EC 2.4.99.8
   CMP-N-acetylneuraminate + GT1a <=> CMP + H+ + GQ1  (cytosol)
   Genes: 1590_._622_._peg_._2837

152. Lactose galactohydrolase (rxn00816_c), EC 3.2.1.108, 3.2.1.23
   H2O + LACT <=> D-Glucose + Galactose  (cytosol)
   Genes: 1590_._622_._peg_._2359 or 1590_._622_._peg_._2346 or 1590_._622_._peg_._2360 or 1590_._622_._peg_._2346

153. Maltodextrin glucosidase (maltopentaose) (rxn08934_c)
   H2O + Maltopentaose <=> D-Glucose + Maltotetraose  (cytosol)
   Genes: 1590_._622_._peg_._1261 or 1590_._622_._peg_._1264 or 1590_._622_._peg_._1279

154. Maltodextrin glucosidase (maltohexaose) (rxn08935_c)
   H2O + Maltohexaose <=> D-Glucose + Maltopentaose  (cytosol)
   Genes: 1590_._622_._peg_._1261 or 1590_._622_._peg_._1264 or 1590_._622_._peg_._1279

155. Maltodextrin glucosidase (maltotetraose) (rxn08933_c)
   H2O + Maltotetraose <=> D-Glucose + Amylotriose  (cytosol)
   Genes: 1590_._622_._peg_._1261 or 1590_._622_._peg_._1264 or 1590_._622_._peg_._1279

156. D-glucose aldose-ketose-isomerase (rxn00223_c), EC 5.3.1.5
   D-Glucose <=> D-Fructose  (cytosol)
   Genes: 1590_._622_._peg_._1551

157. ATP:D-fructose 6-phosphotransferase (rxn00547_c), EC 2.7.1.1, 2.7.1.4
   ATP + D-Fructose <=> ADP + H+ + D-fructose-6-phosphate  (cytosol)
   Genes: 1590_._622_._peg_._1116 or 1590_._622_._peg_._1269

158. ITP:D-fructose-6-phosphate 1-phosphotransferase (rxn00557_c), EC 2.7.1.11
   ITP + D-fructose-6-phosphate <=> H+ + IDP + D-fructose-1,6-bisphosphate  (cytosol)
   Genes: 1590_._622_._peg_._1658 or 1590_._622_._peg_._461

159. UTP:D-fructose-6-phosphate 1-phosphotransferase (rxn00556_c), EC 2.7.1.11
   UTP + D-fructose-6-phosphate <=> UDP + H+ + D-fructose-1,6-bisphosphate  (cytosol)
   Genes: 1590_._622_._peg_._1658 or 1590_._622_._peg_._461

160. ADP:D-fructose-6-phosphate 1-phosphotransferase (rxn04043_c), EC 2.7.1.146
   ADP + D-fructose-6-phosphate <=> AMP + 2 H+ + D-fructose-1,6-bisphosphate  (cytosol)
   Genes: 1590_._622_._peg_._1453 or 1590_._622_._peg_._581

161. CTP:D-fructose-6-phosphate 1-phosphotransferase (rxn00554_c), EC 2.7.1.11
   CTP + D-fructose-6-phosphate <=> H+ + CDP + D-fructose-1,6-bisphosphate  (cytosol)
   Genes: 1590_._622_._peg_._1658 or 1590_._622_._peg_._461

162. D-Mannitol-1-phosphate:NAD+ 5-oxidoreductase (rxn00546_c), EC 1.1.1.17
   NAD + D-mannitol-1-phosphate <=> NADH + H+ + D-fructose-6-phosphate  (cytosol)
   Genes: 1590_._622_._peg_._9 or 1590_._622_._peg_._9

163. D-mannose-6-phosphate aldose-ketose-isomerase (rxn00559_c), EC 5.3.1.8
   D-mannose-6-phosphate <=> D-fructose-6-phosphate  (cytosol)
   Genes: 1590_._622_._peg_._2546

164. D-glucose-6-phosphate aldose-ketose-isomerase (rxn00558_c), EC 5.3.1.9
   D-glucose-6-phosphate <=> D-fructose-6-phosphate  (cytosol)
   Genes: 1590_._622_._peg_._1551

165. Maltodextrin glucosidase (maltoheptaose) (rxn08936_c)
   H2O + Maltoheptaose <=> D-Glucose + Maltohexaose  (cytosol)
   Genes: 1590_._622_._peg_._1261 or 1590_._622_._peg_._1264 or 1590_._622_._peg_._1279

166. Gal-beta1->3GalNAc-beta1->4Gal-beta1->4Glc-beta1->1'Cer galactohydrolase (rxn03462_c), EC 3.2.1.23
   H2O + GA1 <=> Galactose + GA2  (cytosol)
   Genes: 1590_._622_._peg_._2346

167. ATP:nucleoside-phosphate phosphotransferase (rxn05814_c), EC 2.7.4.4
   ATP + Nucleoside phosphate <=> ADP + NDP  (cytosol)
   Genes: 1590_._622_._peg_._2846

168. myristoyl-lipoteichoic acid synthesis (n=24), unlinked, D-alanine substituted (rxn10317_c)
   24 ATP + 24 D-Alanine + Myristoyllipoteichoic acid (n=24), linked, unsubstituted => 24 PPi + 24 AMP + 50 H+ + Myristoyllipoteichoic acid (n=24), linked, D-alanine substituted  (cytosol)
   Genes: 1590_._622_._peg_._898

169. L-Serine hydro-lyase (adding homocysteine) (rxn00953_c), EC 4.2.1.22
   L-Serine + Homocysteine <=> H2O + Cystathionine  (cytosol)
   Genes: 1590_._622_._peg_._2699 or 1590_._622_._peg_._2699

170. CDP-diacylglycerol synthetase (n-C14:1) (rxn08308_c), EC 2.7.7.41
   CTP + 1,2-ditetradec-7-enoyl-sn-glycerol 3-phosphate <=> PPi + H+ + CDP-1,2-ditetradec-7-enoylglycerol  (cytosol)
   Genes: 1590_._622_._peg_._929

171. NADH dehydrogenase (menaquinone-8 & 0 protons) (rxn08971_c), EC 1.6.5.3
   NADH + H+ + Menaquinone 8 => NAD + Menaquinol 8  (cytosol)
   Genes: 1590_._622_._peg_._159

172. quinone reductase (rxn08976_c), EC 1.6.5.2, 1.6.5.3
   NADH + H+ + 2-Demethylmenaquinone 8 => NAD + 2-Demethylmenaquinol 8  (cytosol)
   Genes: 1590_._622_._peg_._159

173. rxn03185 (rxn03185_c), EC 2.4.99.8
   CMP-N-acetylneuraminate + GD1a <=> CMP + H+ + GT1b  (cytosol)
   Genes: 1590_._622_._peg_._2837

174. rxn02687 (rxn02687_c), EC 1.1.1.379, 1.2.1.-
   NAD + (R)-Mandelate <=> NADH + H+ + Benzoylformate  (cytosol)
   Genes: 1590_._622_._peg_._203

175. ATP:sedoheptulose 1-phosphotransferase (rxn02703_c), EC 2.7.1.3
   ATP + Volemulose <=> ADP + Sedoheptulose 1-phosphate  (cytosol)
   Genes: 1590_._622_._peg_._1627

176. reduced-riboflavin:NAD+ oxidoreductase (rxn08521_c), EC 1.5.1.30, 1.5.1.41
   NADH + 2 H+ + Riboflavin <=> NAD + Reduced riboflavin  (cytosol)
   Genes: 1590_._622_._peg_._2834

177. 2-Acetolactate carboxy-lyase (rxn02113_c), EC 4.1.1.5
   H+ + ALCTT => CO2 + ACTN  (cytosol)
   Genes: 1590_._622_._peg_._908

178. NAD kinase (dTTP) (rxn10060_c), EC 2.7.1.23
   NAD + TTP <=> NADP + H+ + dTDP  (cytosol)
   Genes: 1590_._622_._peg_._1863

179. methionyl aminopeptidase (rxn12638_c)
   H2O + gly-pro-L => Glycine + L-Proline  (cytosol)
   Genes: 1590_._622_._peg_._2700 or 1590_._622_._peg_._2830

180. isotetradecanoyl-phosphatidate cytidylyltransferase (rxn10222_c), EC 2.7.7.41
   CTP + 1,2-diisotetradecanoyl-sn-glycerol 3-phosphate <=> PPi + H+ + CDP-1,2-diisotetradecanoylglycerol  (cytosol)
   Genes: 1590_._622_._peg_._929

181. lactate oxidation (rxn08792_c), EC 1.1.2.3
   L-Lactate + Ubiquinone-8 => Pyruvate + Ubiquinol-8  (cytosol)
   Genes: 1590_._622_._peg_._121 or 1590_._622_._peg_._1486 or 1590_._622_._peg_._1843 or 1590_._622_._peg_._254 or 1590_._622_._peg_._533 or 1590_._622_._peg_._666

182. 2-Acetolactate pyruvate-lyase (carboxylating) (rxn02185_c), EC 2.2.1.6
   TPP + ALCTT <=> Pyruvate + 2-Hydroxyethyl-ThPP  (cytosol)
   Genes: 1590_._622_._peg_._456

183. Biuret amidohydrolase (rxn03848_c), EC 3.5.1.84
   H2O + H+ + Biuret <=> CO2 + NH3 + Urea  (cytosol)
   Genes: 1590_._622_._peg_._1918 or 1590_._622_._peg_._2041

184. D-ribose aldose-ketose-isomerase (rxn00798_c), EC 5.3.1.20
   D-Ribose <=> D-Ribulose  (cytosol)
   Genes: 1590_._622_._peg_._2460

185. isopentadecanoyl-lipoteichoic acid synthesis (n=24), unlinked, D-alanine substituted (rxn10322_c)
   24 ATP + 24 D-Alanine + Isopentadecanoyllipoteichoic acid (n=24), linked, unsubstituted => 24 PPi + 24 AMP + 48 H+ + Isopentadecanoyllipoteichoic acid (n=24), linked, D-alanine substituted  (cytosol)
   Genes: 1590_._622_._peg_._898

186. 14-methyl-trans-pentadec-2-enoyl-ACP:NAD+ oxidoreductase (A-specific) (rxn05450_c), EC 1.3.1.0
   NADH + H+ + 14-methyl-trans-pentadec-2-enoyl-ACP => NAD + 14-methyl-pentadecanoyl-ACP  (cytosol)
   Genes: 1590_._622_._peg_._2485

187. Undecaprenyl-diphospho-N-acetylmuramoyl-(N-acetylglucosamine)- (rxn03406_c), EC 6.3.1.2
   ATP + NH3 + Undecaprenyl-diphospho-N-acetylmuramoyl-(N-acetylglucosamine)-L-alanyl-D-glutamyl-L-lysyl-D-alanyl-D-alanine => ADP + Phosphate + H+ + Undecaprenyl-diphospho-N-acetylmuramoyl-(N-acetylglucosamine)-L-alanyl-D-glutaminyl-L-lysyl-D-alanyl-D-alanine  (cytosol)
   Genes: 1590_._622_._peg_._2818

188. 10-methyl-trans-undec-2-enoyl-ACP:NAD+ oxidoreductase (A-specific) (rxn05448_c), EC 1.3.1.0
   NADH + H+ + 10-methyl-trans-undec-2-enoyl-ACP => NAD + 10-methyl-undecanoyl-ACP  (cytosol)
   Genes: 1590_._622_._peg_._2485

189. 10-methyl-undecanoyl-ACP:malonyl-[acyl-carrier-protein] C-acyltransferase (decarboxylating) (rxn05425_c), EC 2.3.1.0
   Malonyl-acyl-carrierprotein- + 10-methyl-undecanoyl-ACP => CO2 + ACP + 12-methyl-3-oxo-tridecanoyl-ACP  (cytosol)
   Genes: (1590_._622_._peg_._2475 or 1590_._622_._peg_._54) and 1590_._622_._peg_._2479

190. 6-methyl-trans-hept-2-enoyl-ACP:NAD+ oxidoreductase (A-specific) (rxn05446_c), EC 1.3.1.0
   NADH + H+ + 6-methyl-trans-hept-2-enoyl-ACP => NAD + 6-methyl-heptanoyl-ACP  (cytosol)
   Genes: 1590_._622_._peg_._2485

191. 6-methyl-heptanoyl-ACP:malonyl-[acyl-carrier-protein] C-acyltransferase (decarboxylating) (rxn05417_c), EC 2.3.1.0
   Malonyl-acyl-carrierprotein- + 6-methyl-heptanoyl-ACP => CO2 + ACP + 8-methyl-3-oxo-nonanoyl-ACP  (cytosol)
   Genes: (1590_._622_._peg_._2475 or 1590_._622_._peg_._54) and 1590_._622_._peg_._2479

192. guanylate kinase (GMP:dATP) (rxn09562_c)
   H+ + dATP + GMP <=> GDP + dADP  (cytosol)
   Genes: 1590_._622_._peg_._2846

193. rxn03282 (rxn03282_c), EC 1.1.1.1
   NAD + 5beta-Cholestane-3alpha,7alpha,26-triol <=> NADH + H+ + 3alpha,7alpha-Dihydroxy-5beta-cholestan-26-al  (cytosol)
   Genes: 1590_._622_._peg_._145 or 1590_._622_._peg_._1451 or 1590_._622_._peg_._2091 or 1590_._622_._peg_._2469 or 1590_._622_._peg_._381

194. Isomaltose 6-alpha-D-glucanohydrolase (rxn01259_c), EC 3.2.1.10
   H2O + Brachiose => 2 D-Glucose  (cytosol)
   Genes: 1590_._622_._peg_._1261 or 1590_._622_._peg_._1264 or 1590_._622_._peg_._1279

195. RNA transcription (rxn13784_c)
   => RNA transcription  (cytosol)
   Genes: 1590_._622_._peg_._1400 and 1590_._622_._peg_._1401 and 1590_._622_._peg_._1432 and 1590_._622_._peg_._2438 and 1590_._622_._peg_._467 and 1590_._622_._peg_._468 and 1590_._622_._peg_._498 and 1590_._622_._peg_._867 and 1590_._622_._peg_._922

196. farnesyl-diphosphate:farnesyl-diphosphate farnesyltransferase (4,4'-diapophytoene forming) (rxn11684_c), EC 2.5.1.96
   2 PPi + 2 H+ + Dehydrosqualene => 2 Farnesyldiphosphate  (cytosol)
   Genes: 1590_._622_._peg_._1088

197. N-Methylhexanamide amidohydrolase (rxn02584_c), EC 3.5.1.39
   H2O + N-Methylhexanamide <=> Methanamine + Hexanoate  (cytosol)
   Genes: 1590_._622_._peg_._625

198. CDP-diacylglycerol synthetase (n-C12:0) (rxn08306_c), EC 2.7.7.41
   CTP + 1,2-didodecanoyl-sn-glycerol 3-phosphate <=> PPi + H+ + CDP-1,2-didodecanoylglycerol  (cytosol)
   Genes: 1590_._622_._peg_._929

199. alpha-D-Hexose 1-phosphate 1,6-phosphomutase (rxn02379_c), EC 5.4.2.2
   alpha-D-Hexose 1-phosphate <=> alpha-D-Hexose 6-phosphate  (cytosol)
   Genes: 1590_._622_._peg_._1378 or 1590_._622_._peg_._1406

200. aldehyde dehydrogenase (aminoacetaldehyde, NAD) (rxn05735_c)
   H2O + NAD + Aminoacetaldehyde => NADH + Glycine + 2 H+  (cytosol)
   Genes: 1590_._622_._peg_._1392

201. Acetyl-CoA:maltose O-acetyltransferase (rxn01133_c), EC 2.3.1.79
   Acetyl-CoA + Maltose => CoA + Acetyl-maltose  (cytosol)
   Genes: 1590_._622_._peg_._3141

202. isotetradecanoyl-lipoteichoic acid synthesis (n=24), unlinked, D-alanine substituted (rxn10321_c)
   24 ATP + 24 D-Alanine + Isotetradecanoyllipoteichoic acid (n=24), linked, unsubstituted => 24 PPi + 24 AMP + 48 H+ + Isotetradecanoyllipoteichoic acid (n=24), linked, D-alanine substituted  (cytosol)
   Genes: 1590_._622_._peg_._898

203. aminopeptidase (rxn12643_c), EC 3.4.13.18
   H2O + Ala-Leu => L-Alanine + L-Leucine  (cytosol)
   Genes: 1590_._622_._peg_._2700 or 1590_._622_._peg_._2830

204. Secondary_alcohol:NAD+ oxidoreductase (rxn05872_c), EC 1.1.1.1
   NAD + Secondary alcohol <=> NADH + H+ + Ketone  (cytosol)
   Genes: 1590_._622_._peg_._145 or 1590_._622_._peg_._1451 or 1590_._622_._peg_._2091 or 1590_._622_._peg_._2469 or 1590_._622_._peg_._381

205. myristoyl-lipoteichoic acid synthesis (n=24), linked, glucose substituted (rxn10299_c), EC 2.4.1.52
   24 UDP-glucose + Myristoyllipoteichoic acid (n=24), linked, unsubstituted <=> 24 UDP + Myristoyllipoteichoic acid (n=24), linked, glucose substituted  (cytosol)
   Genes: 1590_._622_._peg_._3195 or 1590_._622_._peg_._3200 or 1590_._622_._peg_._3201 or 1590_._622_._peg_._3202

206. Protein biosynthesis (rxn13782_c)
   => Protein biosynthesis  (cytosol)
   Genes: (1590_._622_._peg_._1971 or 1590_._622_._peg_._2807) and (1590_._622_._peg_._2170 or 1590_._622_._peg_._2289) and (1590_._622_._peg_._285 or 1590_._622_._peg_._462) and 1590_._622_._peg_._1420 and 1590_._622_._peg_._1422 and 1590_._622_._peg_._1424 and 1590_._622_._peg_._1431 and 1590_._622_._peg_._1750 and 1590_._622_._peg_._1869 and 1590_._622_._peg_._1892 and 1590_._622_._peg_._1965 and 1590_._622_._peg_._1966 and 1590_._622_._peg_._1977 and 1590_._622_._peg_._1978 and 1590_._622_._peg_._2183 and 1590_._622_._peg_._2184 and 1590_._622_._peg_._2185 and 1590_._622_._peg_._242 and 1590_._622_._peg_._2432 and 1590_._622_._peg_._2443 and 1590_._622_._peg_._2447 and 1590_._622_._peg_._247 and 1590_._622_._peg_._2760 and 1590_._622_._peg_._2762 and 1590_._622_._peg_._2763 and 1590_._622_._peg_._277 and 1590_._622_._peg_._2797 and 1590_._622_._peg_._2798 and 1590_._622_._peg_._2827 and 1590_._622_._peg_._2829 and 1590_._622_._peg_._2850 and 1590_._622_._peg_._2870 and 1590_._622_._peg_._2871 and 1590_._622_._peg_._310 and 1590_._622_._peg_._3206 and 1590_._622_._peg_._327 and 1590_._622_._peg_._439 and 1590_._622_._peg_._470 and 1590_._622_._peg_._471 and 1590_._622_._peg_._473 and 1590_._622_._peg_._474 and 1590_._622_._peg_._475 and 1590_._622_._peg_._476 and 1590_._622_._peg_._477 and 1590_._622_._peg_._478 and 1590_._622_._peg_._479 and 1590_._622_._peg_._480 and 1590_._622_._peg_._481 and 1590_._622_._peg_._482 and 1590_._622_._peg_._483 and 1590_._622_._peg_._484 and 1590_._622_._peg_._485 and 1590_._622_._peg_._486 and 1590_._622_._peg_._487 and 1590_._622_._peg_._488 and 1590_._622_._peg_._489 and 1590_._622_._peg_._490 and 1590_._622_._peg_._491 and 1590_._622_._peg_._492 and 1590_._622_._peg_._496 and 1590_._622_._peg_._497 and 1590_._622_._peg_._499 and 1590_._622_._peg_._511 and 1590_._622_._peg_._512 and 1590_._622_._peg_._605 and 1590_._622_._peg_._643 and 1590_._622_._peg_._651 and 1590_._622_._peg_._869 and 1590_._622_._peg_._870 and 1590_._622_._peg_._877 and 1590_._622_._peg_._884 and 1590_._622_._peg_._885 and 1590_._622_._peg_._934

207. aldehyde dehydrogenase (glyoxylate, NAD) (rxn05734_c)
   H2O + NAD + Glyoxalate <=> NADH + 2 H+ + Oxalate  (cytosol)
   Genes: 1590_._622_._peg_._1392

208. CDP-diacylglycerol synthetase (n-C16:1) (rxn08310_c), EC 2.7.7.41
   CTP + 1,2-dihexadec-9-enoyl-sn-glycerol 3-phosphate <=> PPi + H+ + CDP-1,2-dihexadec-9-enoylglycerol  (cytosol)
   Genes: 1590_._622_._peg_._929

209. anteisopentadecanoyl-phosphatidate cytidylyltransferase (rxn10224_c), EC 2.7.7.41
   CTP + 1,2-dianteisopentadecanoyl-sn-glycerol 3-phosphate <=> PPi + H+ + CDP-1,2-dianteisopentadecanoylglycerol  (cytosol)
   Genes: 1590_._622_._peg_._929

210. palmitoyl-lipoteichoic acid synthesis (n=24), unlinked, D-alanine substituted (rxn10316_c)
   24 ATP + 24 D-Alanine + Palmitoyllipoteichoic acid (n=24), linked, unsubstituted => 24 PPi + 24 AMP + 48 H+ + Palmitoyllipoteichoic acid (n=24), linked, D-alanine substituted  (cytosol)
   Genes: 1590_._622_._peg_._898

211. isohexadecanoyl-lipoteichoic acid synthesis (n=24), unlinked, D-alanine substituted (rxn10324_c)
   24 ATP + 24 D-Alanine + Isohexadecanoyllipoteichoic acid (n=24), linked, unsubstituted => 24 PPi + 24 AMP + 48 H+ + Isohexadecanoyllipoteichoic acid (n=24), linked, D-alanine substituted  (cytosol)
   Genes: 1590_._622_._peg_._898

212. Maltodextrin glucosidase (dextrin) (rxn09989_c)
   5 H2O + Dextrin => 6 D-Glucose  (cytosol)
   Genes: 1590_._622_._peg_._1261 or 1590_._622_._peg_._1264 or 1590_._622_._peg_._1279

213. anteisopentadecanoyl-lipoteichoic acid synthesis (n=24), linked, glucose substituted (rxn10305_c), EC 2.4.1.52
   24 UDP-glucose + Anteisopentadecanoyllipoteichoic acid (n=24), linked, unsubstituted <=> 24 UDP + Anteisopentadecanoyllipoteichoic acid (n=24), linked, glucose substituted  (cytosol)
   Genes: 1590_._622_._peg_._3195 or 1590_._622_._peg_._3200 or 1590_._622_._peg_._3201 or 1590_._622_._peg_._3202

214. UDPglucosamine 4-epimerase (rxn02737_c), EC 5.1.3.16
   UDP-glucosamine <=> UDP-galactosamine  (cytosol)
   Genes: 1590_._622_._peg_._1938 or 1590_._622_._peg_._2357 or 1590_._622_._peg_._2892

215. Arbutin 6-phosphate glucohydrolase (rxn08025_c), EC 3.2.1.86
   H2O + Arbutin-6P <=> D-glucose-6-phosphate + Quinol  (cytosol)
   Genes: 1590_._622_._peg_._1623 or 1590_._622_._peg_._1759 or 1590_._622_._peg_._3004 or 1590_._622_._peg_._3005 or 1590_._622_._peg_._3166 or 1590_._622_._peg_._3167 or 1590_._622_._peg_._3170 or 1590_._622_._peg_._321 or 1590_._622_._peg_._406

216. trehalose 6-phosphate:phosphate b-D-glucosyltransferase (rxn04020_c), EC 2.4.1.216
   Phosphate + Trehalose 6-phosphate <=> D-glucose-6-phosphate + beta-D-Glucose 1-phosphate  (cytosol)
   Genes: 1590_._622_._peg_._1405

217. 6-phospho-beta-glucosidase (rxn09992_c)
   H2O + Salicin-6P => D-glucose-6-phosphate + Saligenin  (cytosol)
   Genes: 1590_._622_._peg_._1623 or 1590_._622_._peg_._1759 or 1590_._622_._peg_._3004 or 1590_._622_._peg_._3005 or 1590_._622_._peg_._3166 or 1590_._622_._peg_._3167 or 1590_._622_._peg_._3170 or 1590_._622_._peg_._321 or 1590_._622_._peg_._406

218. citrate oxaloacetate-lyase (forming acetate from the pro-S carboxymethyl group of citrate) (rxn00265_c), EC 4.1.3.6
   Citrate <=> Acetate + Oxaloacetate  (cytosol)
   Genes: 1590_._622_._peg_._539 or 1590_._622_._peg_._540 or 1590_._622_._peg_._538

219. ATP:erythritol 4-phosphotransferase (rxn01754_c), EC 2.7.1.27
   ATP + Phycite <=> ADP + D-Erythritol 4-phosphate  (cytosol)
   Genes: 1590_._622_._peg_._103 or 1590_._622_._peg_._1561

220. 3-Oxooctodecanoyl-ACP:malonyl-[acyl-carrier-protein] C-acyltransferase (decarboxylating) (rxn05460_c), EC 2.3.1.0
   hexadecanoyl-acp + Malonyl-acyl-carrierprotein- => CO2 + ACP + 3-Oxooctodecanoyl-ACP  (cytosol)
   Genes: (1590_._622_._peg_._2475 or 1590_._622_._peg_._54) and 1590_._622_._peg_._2479

221. rxn04132 (rxn04132_c)
   H2O + 5-Hydroxyisourate => CO2 + H+ + (R)-Allantoin  (cytosol)

222. L-Lactate dehydrogenase (menaquinone) (rxn08793_c), EC 1.1.2.3
   L-Lactate + Menaquinone 8 => Pyruvate + Menaquinol 8  (cytosol)
   Genes: 1590_._622_._peg_._121 or 1590_._622_._peg_._1486 or 1590_._622_._peg_._1843 or 1590_._622_._peg_._254 or 1590_._622_._peg_._533 or 1590_._622_._peg_._666

223. anteisopentadecanoyl-lipoteichoic acid synthesis (n=24), unlinked, D-alanine substituted (rxn10323_c)
   24 ATP + 24 D-Alanine + Anteisopentadecanoyllipoteichoic acid (n=24), linked, unsubstituted => 24 PPi + 24 AMP + 47 H+ + Anteisopentadecanoyllipoteichoic acid (n=24), linked, D-alanine substituted  (cytosol)
   Genes: 1590_._622_._peg_._898

224. Se-Adenosylselenohomocysteine hydrolase (rxn03378_c), EC 3.3.1.1
   H2O + Se-Adenosylselenohomocysteine <=> Adenosine + Selenohomocysteine  (cytosol)
   Genes: 1590_._622_._peg_._2463

225. L-Serine hydro-lyase (adding homocysteine) (rxn03380_c), EC 4.2.1.22
   L-Serine + Selenohomocysteine <=> H2O + Selenocystathionine  (cytosol)
   Genes: 1590_._622_._peg_._2699

226. ATP:protein-L-histidine N(pi)-phosphotransferase (rxn06197_c), EC 2.7.13.1
   ATP + Protein histidine <=> ADP + H+ + Protein N-pros-phosphohistidine  (cytosol)
   Genes: 1590_._622_._peg_._163 or 1590_._622_._peg_._30 or 1590_._622_._peg_._573

227. isotetradecanoyl-lipoteichoic acid synthesis (n=24), linked, glucose substituted (rxn10303_c), EC 2.4.1.52
   24 UDP-glucose + Isotetradecanoyllipoteichoic acid (n=24), linked, unsubstituted <=> 24 UDP + Isotetradecanoyllipoteichoic acid (n=24), linked, glucose substituted  (cytosol)
   Genes: 1590_._622_._peg_._3195 or 1590_._622_._peg_._3200 or 1590_._622_._peg_._3201 or 1590_._622_._peg_._3202

228. CDP-diacylglycerol synthetase (n-C18:1) (rxn08312_c), EC 2.7.7.41
   CTP + 1,2-dioctadec-11-enoyl-sn-glycerol 3-phosphate <=> PPi + H+ + CDP-1,2-dioctadec-11-enoylglycerol  (cytosol)
   Genes: 1590_._622_._peg_._929

229. rxn06750 (rxn06750_c), EC 2.4.99.8
   CMP-N-acetylneuraminate + GM2 <=> CMP + H+ + GD2  (cytosol)
   Genes: 1590_._622_._peg_._2837

230. CDP-diacylglycerol synthetase (n-C16:0) (rxn08309_c), EC 2.7.7.41
   CTP + 1,2-dihexadecanoyl-sn-glycerol 3-phosphate <=> PPi + H+ + CDP-1,2-dihexadecanoylglycerol  (cytosol)
   Genes: 1590_._622_._peg_._929

231. PPTT (rxn03892_c), EC 2.5.1.-, 2.5.1.33
   Isopentenyldiphosphate + pendp => PPi + H+ + all-trans-Hexaprenyl diphosphate  (cytosol)
   Genes: (1590_._622_._peg_._500 or 1590_._622_._peg_._559) or 1590_._622_._peg_._501

232. trans-hexaprenyltranstransferase (rxn03891_c), EC 2.5.1.-, 2.5.1.30
   Isopentenyldiphosphate + all-trans-Hexaprenyl diphosphate => PPi + H+ + all-trans-Heptaprenyl diphosphate  (cytosol)
   Genes: (1590_._622_._peg_._500 or 1590_._622_._peg_._559) and 1590_._622_._peg_._501

233. rxn12008 (rxn12008_c), EC 2.5.1.-
   Isopentenyldiphosphate + all-trans-Heptaprenyl diphosphate => PPi + H+ + Farnesylfarnesylgeraniol  (cytosol)

234. 4-methyl-trans-pent-2-enoyl-ACP:NAD+ oxidoreductase (A-specific) (rxn05445_c), EC 1.3.1.0
   NADH + H+ + 4-methyl-trans-pent-2-enoyl-ACP => NAD + 4-methyl-pentanoyl-ACP  (cytosol)
   Genes: 1590_._622_._peg_._2485

235. 4-methyl-pentanoyl-ACP:malonyl-[acyl-carrier-protein] C-acyltransferase (decarboxylating) (rxn05413_c), EC 2.3.1.0
   Malonyl-acyl-carrierprotein- + 4-methyl-pentanoyl-ACP => CO2 + ACP + 6-methyl-3-oxo-heptanoyl-ACP  (cytosol)
   Genes: (1590_._622_._peg_._2475 or 1590_._622_._peg_._54) and 1590_._622_._peg_._2479

236. 12-methyl-trans-tridec-2-enoyl-ACP:NAD+ oxidoreductase (A-specific) (rxn05449_c), EC 1.3.1.0
   NADH + H+ + 12-methyl-trans-tridec-2-enoyl-ACP => NAD + 12-methyl-tridecanoyl-ACP  (cytosol)
   Genes: 1590_._622_._peg_._2485

237. 12-methyl-tridecanoyl-ACP:malonyl-[acyl-carrier-protein] C-acyltransferase (decarboxylating) (rxn05429_c), EC 2.3.1.0
   Malonyl-acyl-carrierprotein- + 12-methyl-tridecanoyl-ACP => CO2 + ACP + 14-methyl-3-oxo-pentadecanoyl-ACP  (cytosol)
   Genes: (1590_._622_._peg_._2475 or 1590_._622_._peg_._54) and 1590_._622_._peg_._2479

238. [Protein]-L-serine epimerase (rxn06870_c), EC 5.1.1.16
   Protein serine <=> [Protein]-D-serine  (cytosol)
   Genes: 1590_._622_._peg_._597

239. ADP:D-ribose-5-phosphate adenylyltransferase (rxn00773_c), EC 2.7.7.35
   ADP + ribose-5-phosphate <=> Phosphate + ADPribose  (cytosol)
   Genes: 1590_._622_._peg_._1841

240. CMP-N-acetylneuraminate:alpha-N-acetylneuraminyl-2,3-beta-D-galactoside alpha-2,8-N-acetylneuraminyltransferase (rxn06728_c), EC 2.4.99.8
   CMP-N-acetylneuraminate + alpha-N-Acetylneuraminyl-2,3-beta-D-galactosyl-R <=> CMP + H+ + alpha-N-Acetylneuraminyl-2,8-alpha-N-acetylneuraminyl-2,3-beta-D- galactosyl-R  (cytosol)
   Genes: 1590_._622_._peg_._2837

241. isohexadecanoyl-lipoteichoic acid synthesis (n=24), linked, glucose substituted (rxn10306_c), EC 2.4.1.52
   24 UDP-glucose + Isohexadecanoyllipoteichoic acid (n=24), linked, unsubstituted <=> 24 UDP + Isohexadecanoyllipoteichoic acid (n=24), linked, glucose substituted  (cytosol)
   Genes: 1590_._622_._peg_._3195 or 1590_._622_._peg_._3200 or 1590_._622_._peg_._3201 or 1590_._622_._peg_._3202

242. Lysolecithin 2,3-acylmutase (rxn02391_c), EC 5.4.1.1
   3-Lysolecithin <=> 2-Lysolecithin  (cytosol)
   Genes: 1590_._622_._peg_._2419

243. ADP:alpha-D-aldose-1-phosphate adenylyltransferase (rxn06322_c), EC 2.7.7.36
   ADP + beta-L-Aldose 1-phosphate <=> Phosphate + H+ + ADP-aldose  (cytosol)
   Genes: 1590_._622_._peg_._1742

244. isopentadecanoyl-phosphatidate cytidylyltransferase (rxn10223_c), EC 2.7.7.41
   CTP + 1,2-diisopentadecanoyl-sn-glycerol 3-phosphate <=> PPi + H+ + CDP-1,2-diisopentadecanoylglycerol  (cytosol)
   Genes: 1590_._622_._peg_._929

245. Dihydrolipoamide:NAD+ oxidoreductase (rxn01241_c), EC 1.8.1.4
   NAD + Dihydrolipoamide <=> NADH + H+ + Lipoamide  (cytosol)
   Genes: 1590_._622_._peg_._1922

246. 2-oxoglutarate:[dihydrolipoyllysine-residue succinyltransferase]-lipoyllysine 2-oxidoreductase (decarboxylating, acceptor-succinylating) (rxn01243_c), EC 1.2.4.2
   2-Oxoglutarate + H+ + Lipoamide <=> CO2 + S-Succinyldihydrolipoamide  (cytosol)
   Genes: 1590_._622_._peg_._3129

247. 6-phospho-beta-D-glucosyl-(1->4)-D-glucose 6-phosphoglucohydrolase (rxn00608_c), EC 3.2.1.86
   H2O + cellobiose 6-phoshate => D-Glucose + D-glucose-6-phosphate  (cytosol)
   Genes: (1590_._622_._peg_._1623 or 1590_._622_._peg_._1759 or 1590_._622_._peg_._3004 or 1590_._622_._peg_._3005 or 1590_._622_._peg_._3166 or 1590_._622_._peg_._3167 or 1590_._622_._peg_._3170 or 1590_._622_._peg_._321 or 1590_._622_._peg_._406) or (1590_._622_._peg_._1623 or 1590_._622_._peg_._1759 or 1590_._622_._peg_._3004 or 1590_._622_._peg_._3005 or 1590_._622_._peg_._3166 or 1590_._622_._peg_._3167 or 1590_._622_._peg_._3170 or 1590_._622_._peg_._321 or 1590_._622_._peg_._406)

248. 8-methyl-trans-non-2-enoyl-ACP:NAD+ oxidoreductase (A-specific) (rxn05447_c), EC 1.3.1.0
   NADH + H+ + 8-methyl-trans-non-2-enoyl-ACP => NAD + 8-methyl-nonanoyl-ACP  (cytosol)
   Genes: 1590_._622_._peg_._2485

249. 8-methyl-nonanoyl-ACP:malonyl-[acyl-carrier-protein] C-acyltransferase (decarboxylating) (rxn05421_c), EC 2.3.1.0
   Malonyl-acyl-carrierprotein- + 8-methyl-nonanoyl-ACP => CO2 + ACP + 10-methyl-3-oxo-undecanoyl-ACP  (cytosol)
   Genes: (1590_._622_._peg_._2475 or 1590_._622_._peg_._54) and 1590_._622_._peg_._2479

250. Undecaprenyl-diphospho-N-acetylmuramoyl-(N-acetylglucosamine)- (rxn03409_c), EC 6.3.1.2
   ATP + NH3 + Undecaprenyl-diphospho-N-acetylmuramoyl--N-acetylglucosamine-L-ala-D-glu-meso-2-6-diaminopimeloyl-D-ala-D-ala => ADP + Phosphate + H+ + Undecaprenyl-diphospho-N-acetylmuramoyl-(N-acetylglucosamine)-L-alanyl-D-glutaminyl-meso-2,6-diaminopimeloyl-D-alanyl-D-alanine  (cytosol)
   Genes: 1590_._622_._peg_._2818

251. adenylate kinase (Inorganic triphosphate) (rxn10052_c)
   AMP + Triphosphate <=> ADP + PPi  (cytosol)
   Genes: 1590_._622_._peg_._494

252. rxn04133 (rxn04133_c)
   H2O + 5-Hydroxyisourate => CO2 + H+ + Allantoin  (cytosol)

253. Acetamide amidohydrolase (rxn00231_c), EC 3.5.1.4
   H2O + Acetamide => NH3 + Acetate  (cytosol)
   Genes: 1590_._622_._peg_._328

254. hydrogen peroxide reductase (thioredoxin) (rxn09296_c), EC 1.11.1.-
   H2O2 + trdrd => 2 H2O + trdox  (cytosol)
   Genes: Thioredoxin or Thioredoxin or Thioredoxin

255. trans-Octodec-2-enoyl-ACP:NAD+ oxidoreductase (A-specific) (rxn05464_c), EC 1.3.1.0
   NADH + H+ + trans-Octodec-2-enoyl-ACP => NAD + Octodecanoyl-ACP  (cytosol)
   Genes: 1590_._622_._peg_._2485

256. rxn06759 (rxn06759_c), EC 2.4.99.8
   CMP-N-acetylneuraminate + GM1 <=> CMP + H+ + GD1b  (cytosol)
   Genes: 1590_._622_._peg_._2837

257. CDP-diacylglycerol synthetase (n-C14:0) (rxn08307_c), EC 2.7.7.41
   CTP + 1,2-ditetradecanoyl-sn-glycerol 3-phosphate <=> PPi + H+ + CDP-1,2-ditetradecanoylglycerol  (cytosol)
   Genes: 1590_._622_._peg_._929

258. 2-dehydropantoate formaldehyde-lyase (3-methyl-2-oxobutanoate-forming) (rxn00905_c), EC 2.1.2.11, 4.1.2.12
   2-Dehydropantoate <=> Formaldehyde + 3-Methyl-2-oxobutanoate  (cytosol)
   Genes: 1590_._622_._peg_._2614

259. formaldehyde:NAD+ oxidoreductase (mycothiol-formylating) (rxn03618_c), EC 1.2.1.-, 1.2.1.66
   NAD + Formaldehyde + Mycothiol <=> NADH + H+ + S-Formylmycothiol  (cytosol)
   Genes: 1590_._622_._peg_._203

260. rxn11584 (rxn11584_c), EC 3.1.8.1
   H2O + Aryl dialkyl phosphate <=> H+ + Phenol + Dialkyl phosphate  (cytosol)
   Genes: 1590_._622_._peg_._1936

261. TECA4S (rxn10197_c)
   H2O + 30 UDP-glucose + 30 UDP-N-acetyl-D-galactosamine => 30 UDP + 30 H+ + 30 UMP + tcam  (cytosol)

262. Lysophospholipase L1 (2-acylglycerophosphoglycerol, n-C18:0) (periplasm) (rxn08815_c), EC 3.1.1.5
   H+ + ocdca + Glycerophosphoglycerol => H2O + 1-Acyl-sn-glycero-3-phosphoglycerol octadecanoyl  (cytosol)

263. Phospholipase A2 (phosphatidylglycerol, n-C18:0) (periplasm) (rxn09163_c), EC 3.1.1.4
   H+ + ocdca + 1-Acyl-sn-glycero-3-phosphoglycerol octadecanoyl => H2O + Phosphatidylglycerol dioctadecanoyl  (cytosol)

264. stearoyl-cardiolipin synthase (rxn10336_c)
   2 Phosphatidylglycerol dioctadecanoyl => Glycerol + Stearoylcardiolipin (B. subtilis)  (cytosol)

265. 2-octaprenylphenol hydroxylase (rxn12225_c)
   O2 + 2 2-Octaprenylphenol => 2 2-Octaprenyl-6-hydroxyphenol  (cytosol)

266. Lysophospholipase L2 (2-acylglycerophosphoethanolamine, n-C18:0) (rxn08843_c), EC 3.1.1.5
   H+ + Glycerophosphoethanolamine + ocdca => H2O + 2-Acyl-sn-glycero-3-phosphoethanolamine (n-C18:0)  (cytosol)

267. Phospholipase A1 (phosphatidylethanolamine, n-C18:0) (periplasm) (rxn09135_c), EC 3.1.1.32
   H+ + ocdca + 2-Acyl-sn-glycero-3-phosphoethanolamine (n-C18:0) => H2O + phosphatidylethanolamine dioctadecanoyl  (cytosol)

268. CDP-glycerol:poly(glycerophosphate) glycerophosphotransferase (rxn10192_c), EC 2.7.8.12
   45 CDPglycerol + N-Acetyl-beta-D-mannosaminyl-1,4-N-acetyl-D- glucosaminyldiphosphoundecaprenol => 45 CMP + 45 H+ + Prenol-45n teichoic acid  (cytosol)

269. Poly(glycerol-phosphate) alpha-glucosyltransferase (rxn10193_c), EC 2.4.1.52
   45 UDP-glucose + Prenol-45n teichoic acid <=> 45 UDP + Prenol-45n teichoic acid-glucose substituted  (cytosol)
   Genes: 1590_._622_._peg_._3195 or 1590_._622_._peg_._3200 or 1590_._622_._peg_._3201 or 1590_._622_._peg_._3202

270. D-alanine-poly(phosphoribitol) ligase (rxn10191_c), EC 6.1.1.13
   45 ATP + 45 D-Alanine + Prenol-45n teichoic acid => 45 PPi + 45 AMP + 90 H+ + Prenol-45n teichoic acid-alanine substituted  (cytosol)
   Genes: 1590_._622_._peg_._898 and 1590_._622_._peg_._900 and 1590_._622_._peg_._901

271. Squalene epoxidase, endoplasmic reticular (NAD) (rxn13399_c)
   H2O + NAD + Squalene 2,3-oxide => NADH + O2 + H+ + Supraene  (cytosol)

272. 2-octaprenyl-6-methoxyphenol hydroxylase (rxn12224_c)
   O2 + 2-Octaprenyl-6-methoxyphenol => H2O + 2-Octaprenyl-6-methoxy-1,4-benzoquinone  (cytosol)

273. Adenosine 3',5'-bisphosphate 3'-phosphohydrolase (rxn00137_c), EC 3.1.3.7
   H2O + Adenosine 3-5-bisphosphate => Phosphate + AMP  (cytosol)

274. Methyltransferase (rxn11944_c), EC 2.1.1.-
   S-Adenosyl-L-methionine + Tetrahydropteroyltri-L-glutamate => S-Adenosyl-homocysteine + H+ + 5-Methyltetrahydropteroyltri-L-glutamate  (cytosol)
   Genes: 1590_._622_._peg_._1739 or 1590_._622_._peg_._773

275. S-Adenosyl-L-methionine:unsaturated-phospholipid methyltransferase (methenylating) (rxn06372_c), EC 2.1.1.16
   S-Adenosyl-L-methionine + Phospholipid olefinic fatty acid <=> S-Adenosyl-homocysteine + H+ + Phospholipid methylene fatty acid  (cytosol)
   Genes: 1590_._622_._peg_._1244

276. S-adenosylmethione:2-demthylmenaquinone methyltransferase (menaquinone 7) (rxn13661_c)
   S-Adenosyl-homocysteine + H+ + Menaquinone 7 => S-Adenosyl-L-methionine + 2dmmq7  (cytosol)

277. 1,4-dihydroxy-2-naphthoate octaprenyltransferase (rxn05267_c)
   NADH + CO2 + PPi + H+ + 2dmmq7 => NAD + 1-4-Dihydroxy-2-naphthoate + all-trans-Heptaprenyl diphosphate  (cytosol)

278. ADP:alpha-D-aldose-1-phosphate adenylyltransferase (rxn12158_c), EC 2.7.7.36
   ADP + Glucose-1-phosphate <=> Phosphate + ADPglucose  (cytosol)
   Genes: 1590_._622_._peg_._1742

279. glycogen synthase (ADPGlc) (rxn08615_c), EC 2.4.1.21
   ADPglucose + glycogen(n-1) <=> ADP + Glycogen  (cytosol)
   Genes: 1590_._622_._peg_._1411

280. 1,4-alpha-glucan-branching enzyme (rxn05740_c)
   Phosphate + Glycogen <=> Glucose-1-phosphate + glycogen(n-1)  (cytosol)
   Genes: 1590_._622_._peg_._1410

281. biotin-carboxyl-carrier-protein:carbon-dioxide ligase (ADP-forming) (rxn06672_c), EC 6.3.4.14
   ATP + H2CO3 + Holo-[carboxylase] <=> ADP + Phosphate + H+ + Carboxybiotin-carboxyl-carrier protein  (cytosol)
   Genes: (1590_._622_._peg_._137 or 1590_._622_._peg_._1579) and (1590_._622_._peg_._2482 or 1590_._622_._peg_._52)

282. Acetyl-CoA:carbon-dioxide ligase (ADP-forming) (rxn06673_c), EC 6.4.1.2
   Acetyl-CoA + Carboxybiotin-carboxyl-carrier protein => Malonyl-CoA + Holo-[carboxylase]  (cytosol)
   Genes: (1590_._622_._peg_._2483 or 1590_._622_._peg_._51) and (1590_._622_._peg_._2484 or 1590_._622_._peg_._50)